Cardiolipin Biosynthesis CL(i-12:0/a-15:0/i-19:0/a-15:0)[rac] (SMP0592104)

Organism: Rattus norvegicus
Category: Metabolite Pathway / Metabolic
Propagated by homology from SMP0363062

Description:
Cardiolipin (CL) is an important component of the inner mitochondrial membrane where it constitutes about 20% of the total lipid composition. It is essential for the optimal function of numerous enzymes that are involved in mitochondrial energy metabolism (Wikipedia). Cardiolipin biosynthesis occurs mainly in the mitochondria, but there also exists an alternative synthesis route for CDP-diacylglycerol that takes place in the endoplasmic reticulum. This second route may supplement this pathway. All membrane-localized enzymes are coloured dark green in the image. First, dihydroxyacetone phosphate (or glycerone phosphate) from glycolysis is used by the cytosolic enzyme glycerol-3-phosphate dehydrogenase [NAD(+)] to synthesize sn-glycerol 3-phosphate. Second, the mitochondrial outer membrane enzyme glycerol-3-phosphate acyltransferase esterifies an acyl-group to the sn-1 position of sn-glycerol 3-phosphate to form 1-acyl-sn-glycerol 3-phosphate (lysophosphatidic acid or LPA). Third, the enzyme 1-acyl-sn-glycerol-3-phosphate acyltransferase converts LPA into phosphatidic acid (PA or 1,2-diacyl-sn-glycerol 3-phosphate) by esterifying an acyl-group to the sn-2 position of the glycerol backbone. PA is then transferred to the inner mitochondrial membrane to continue cardiolipin synthesis. Fourth, magnesium-dependent phosphatidate cytidylyltransferase catalyzes the conversion of PA into CDP-diacylglycerol. Fifth, CDP-diacylglycerol--glycerol-3-phosphate 3-phosphatidyltransferase synthesizes phosphatidylglycerophosphate (PGP). Sixth, phosphatidylglycerophosphatase and protein-tyrosine phosphatase dephosphorylates PGP to form phosphatidylglycerol (PG). Last, cardiolipin synthase catalyzes the synthesis of cardiolipin by transferring a phosphatidyl group from a second CDP-diacylglycerol to PG. It requires a divalent metal cation cofactor.

References:
PMID 15057822, PMID 22673903, PMID 15489334, PMID 15632090